Microbial metabolism in diverse environments - Wukongibacter baidiensis DY30321
KEGG pathway wbd01120
Organism: Wukongibacter baidiensis DY30321
The steps and any description are KEGG's general ones. This genome's genes are matched to them by orthology.
Only part of this genome's gene assignments is listed here.
Class: Pathway map

[Pentose phosphate pathway, oxidative phase, glucose-6P => ribulose-5P (module M00006, partly present)]
(1) beta-D-Glucose 6-phosphate <=> D-Glucono-1,5-lactone 6-phosphate. Reaction R02736 or R10907.
(2) D-Glucono-1,5-lactone 6-phosphate <=> 6-Phospho-D-gluconate. Reaction R02035.
(3) 6-Phospho-D-gluconate <=> D-Ribulose 5-phosphate. 6-Phospho-D-gluconate + NADP+ <=> D-Ribulose 5-phosphate + CO2 + NADPH + H+ (R01528, EC 1.1.1.44). Catalysed by 6-phosphogluconate dehydrogenase: gnd (R9X47_04890). Alternatively: 6-Phospho-D-gluconate + NAD+ <=> D-Ribulose 5-phosphate + CO2 + NADH + H+ (R10221, EC 1.1.1.343). Catalysed by 6-phosphogluconate dehydrogenase: gnd.

[Further reactions]
  2-Oxoglutarate <=> L-Glutamate. L-Glutamate + NADP+ + H2O <=> 2-Oxoglutarate + Ammonia + NADPH + H+ (R00248, EC 1.4.1.4). Catalysed by glutamate dehydrogenase (NADP+): gdhA (R9X47_19615).
